4 hydroxyphenylacetate catabolism in Pseudoxanthomonas mexicana CCH9 G4
Subsystem of EMBL GEMs Pseudoxanthomonas mexicana CCH9 G4, a genome-scale metabolic model of Pseudoxanthomonas mexicana CCH9 G4. It holds 5 reactions and 2 genes.
The model file names no subsystems; reactions are grouped by the subsystem or pathway that their identifiers have in BiGG, VMH, KEGG or MetaCyc, so a group may be only a fragment of its pathway.

1. 3 4 dihydroxyphenylacetate 2 3 dioxygenase (DHPDO), EC 1.13.11.15
   O2 + 3-4-Dihydroxyphenylacetate → H+ + 2-Hydroxy-5-carboxymethylmuconate-Semialdehyde  (cytosol)

2. 4 carboxy 2 hydroxymuconate 6 semialdehyde dehydrogenase (CMCMSAD), EC 1.2.1.60
   H2O + NAD+ + 2-Hydroxy-5-carboxymethylmuconate-Semialdehyde → 2 H+ + NADH + 5-Carboxymethyl-2-hydroxymuconate  (cytosol)
   Genes: WP_062356306.1

3. 5 carboxy 2 oxohept 3 enedioate decarboxylation (OPTCCL)
   H+ + 5-Carboxy-2-oxohept-3-enedioate → CO2 + 2-Hydroxyhepta-2-4-dienedioate  (cytosol)
   Genes: WP_062357789.1

4. 2hh24dd hydratase (2HH24DDH)
   H2O + 2-Hydroxyhepta-2-4-dienedioate → 4-Hydroxy-2-ketopimelate  (cytosol)

5. 4h2kpi Lyase (4H2KPILY), EC 4.1.2.52
   4-Hydroxy-2-ketopimelate → Pyruvate + Succinic semialdehyde  (cytosol)